One subsystem of Model Exported from COBRA Toolbox (emilpaulitz/PCM), a genome-scale metabolic model of an organism or community that the file does not name: 4 reactions and 5 genes.

1. 5-Methyltetrahydropteroyltri-L-glutamate:L-homocysteine S-methyltransferase, EC 2.1.1.14
   Homocysteine + 5-Methyltetrahydropteroyltri-L-glutamate => L-Methionine + Tetrahydropteroyltri-L-glutamate  (chloroplast)
   Genes: LOC101250617 or lcl_NC_015447.3_prot_NP_001306983.1_2000 or lcl_NC_015447.3_prot_XP_010312196.1_1999

2. H-Ser kinase, EC 2.7.1.39
   Adenosine 5-triphosphate + Homoserine => Adenosine 5-diphosphate + H+, proton + O-Phosphohomoserine  (chloroplast)
   Genes: LOC101248664

3. R11100, EC 4.1.99.1, 4.1.99.2, 4.3.1.17, 4.3.3.8
   Dehydroalanine => 2-Iminopropanoate  (chloroplast)
   Genes: lcl_NC_015446.3_prot_NP_001296095.1_365
   Note: Evidence and GPR from Uniprot or BRENDA

4. 2-iminopropanoate aminohydrolase, EC 3.5.99.10, 4.1.99.1, 4.1.99.2, 4.3.1.17
   H2O, water + 2-Iminopropanoate => Ammonia + Pyruvate  (chloroplast)
   Genes: lcl_NC_015446.3_prot_NP_001296095.1_365
   Note: Evidence and GPR from Uniprot or BRENDA

Genes: LOC101250617, lcl_NC_015447.3_prot_NP_001306983.1_2000, lcl_NC_015447.3_prot_XP_010312196.1_1999, LOC101248664, lcl_NC_015446.3_prot_NP_001296095.1_365

Subsystem: MetaCyc:L-methionine biosynthesis II